Reactions with no subsystem in Saccharomyces cerevisiae S288C (part 55 of 132)
Subsystem of modelSCE_HSA (edkerk/pcSecYeastSpecies), a genome-scale metabolic model of Saccharomyces cerevisiae S288C. It holds 21267 reactions and 874 genes.

10412. YBR201W_ER no real function3 (YBR201W_ERAD3B)
   YBR201W_misf_G1 → YBR201W_misf_G2  (endoplasmic reticulum)

10413. YBR201W_ER no real function4 (YBR201W_ERAD4B)
   YBR201W_misf_G2 → YBR201W_misf_G3  (endoplasmic reticulum)

10414. YBR201W_GPImisfoldII (YBR201W_ERAD5B)
   YBR201W_misf_G3 → YBR201W_misf_G4  (endoplasmic reticulum)

10415. YBR201W sec Cue1p Ubc6p Ubc7p Hrd1p Hrd3p Der1p complex (YBR201W_ERADM_sec_Cue1p_Ubc6p_Ubc7p_Hrd1p_Hrd3p_Der1p_complex)
   YBR201W_misf_G4 → YBR201W_misf_G5  (endoplasmic reticulum)

10416. YBR201W_ERADM2_sec_Cue1p_Ubc6p_Ubc7p_Doa10p_complex
   YBR201W_misf_G4 → YBR201W_misf_G5  (endoplasmic reticulum)

10417. YBR201W_cycle_accumulation
   YBR201W_misf → YBR201W_misf2  (endoplasmic reticulum)

10418. YBR201W cycle accumulation sec acc kar2p complex (YBR201W_cycle_accumulation_sec_acc_Kar2p_complex)
   50 H2O + 50 ATP + YBR201W_misf2 → 50 H+ + 50 phosphate + 50 ADP + YBR201W_misfolding_acc  (endoplasmic reticulum)

10419. YBR201W ERAD sec Dsk2p Rad23p Uba1p complex (YBR201W_ERAD7C_sec_Dsk2p_Rad23p_Uba1p_complex)
   YBR201W_misf_G6 → YBR201W_misfolding  (cytoplasm)

10420. YBR201W_degradation_misfolding_c
   YBR201W_misfolding → YBR201W_subunit  (cytoplasm)

10421. r_YBR201W_subunit_degradation
   247 H2O + 247 ATP + YBR201W_subunit → 247 H+ + 247 phosphate + 6 L-glutamate + 9 L-methionine + 7 L-alanine + 3 L-glutamine + 247 ADP + 8 L-aspartate + 12 L-glycine + 7 L-arginine + 12 L-asparagine + 14 L-serine + 3 L-cysteine + 3 L-histidine + 18 L-isoleucine + 7 L-proline + 5 L-threonine + 4 L-tryptophan + 14 L-tyrosine + 21 L-leucine + 10 L-lysine + 13 L-phenylalanine + 15 L-valine  (cytoplasm)

10422. YBR201W_COPII_TransM_ERGL1B_sec_Sec12p_Sar1p_Sec23p_Sec24p_Bet1p_Bos1p_complex Pre budding complex forming for soluble proteins (YBR201W_COPII_TransM_ERGL1B_sec_Sec12p_Sar1p_Sec23p_Sec24p_Bet1p_Bos1p_complex)
   H2O + GTP + YBR201W → H+ + phosphate + GDP + YBR201W_COP_coated  (endoplasmic reticulum)

10423. YBR201W Mature (YBR201W_Mature)
   YBR201W → YBR201W_mature  (Golgi)

10424. YBR254C ERAD misfold sec Kar2p complex (YBR254C_misfold_ERAD_sec_Kar2p_complex)
   4 H2O + 4 ATP + YBR254C → 4 H+ + 4 phosphate + 4 ADP + YBR254C_misf  (endoplasmic reticulum)

10425. YBR254C_ERAD2B
   YBR254C_misf → YBR254C_misf_G1  (endoplasmic reticulum)

10426. YBR254C_ER no real function3 (YBR254C_ERAD3B)
   YBR254C_misf_G1 → YBR254C_misf_G2  (endoplasmic reticulum)

10427. YBR254C_ER no real function4 (YBR254C_ERAD4B)
   YBR254C_misf_G2 → YBR254C_misf_G3  (endoplasmic reticulum)

10428. YBR254C_GPImisfoldII (YBR254C_ERAD5B)
   YBR254C_misf_G3 → YBR254C_misf_G4  (endoplasmic reticulum)

10429. YBR254C_Survaliancecplx formation of misfoled protein_Yos9p_Hrd3p_Hrd1p_Usa1p_Der1p (YBR254C_ERADL_sec_Cue1p_Ubc6p_Ubc7p_Yos9p_Hrd1p_Hrd3p_Der1p_Usa1p_complex)
   YBR254C_misf_G4 → YBR254C_misf_G5  (endoplasmic reticulum)

10430. YBR254C_cycle_accumulation
   YBR254C_misf → YBR254C_misf2  (endoplasmic reticulum)

10431. YBR254C cycle accumulation sec acc kar2p complex (YBR254C_cycle_accumulation_sec_acc_Kar2p_complex)
   40 H2O + 40 ATP + YBR254C_misf2 → 40 H+ + 40 phosphate + 40 ADP + YBR254C_misfolding_acc  (endoplasmic reticulum)

10432. YBR254C ERAD sec Dsk2p Rad23p Uba1p complex (YBR254C_ERAD7C_sec_Dsk2p_Rad23p_Uba1p_complex)
   YBR254C_misf_G6 → YBR254C_misfolding  (cytoplasm)

10433. YBR254C_degradation_misfolding_c
   YBR254C_misfolding → YBR254C_subunit  (cytoplasm)

10434. r_YBR254C_subunit_degradation
   227 H2O + 227 ATP + YBR254C_subunit → 227 H+ + 227 phosphate + 7 L-glutamate + 6 L-methionine + 9 L-alanine + 7 L-glutamine + 227 ADP + 10 L-aspartate + 14 L-glycine + 7 L-arginine + 17 L-asparagine + 13 L-serine + L-cysteine + 5 L-histidine + 12 L-isoleucine + 9 L-proline + 7 L-threonine + L-tryptophan + 9 L-tyrosine + 13 L-leucine + 9 L-lysine + 10 L-phenylalanine + 10 L-valine  (cytoplasm)

10435. YBR254C_s_COPII_normal_ERGL1A_sec_Sec12p_Sar1p_Sec23p_Sec24p_Erv29p_Bet1p_Bos1p_complex Pre budding complex forming for soluble proteins (YBR254C_COPII_normal_ERGL1A_sec_Sec12p_Sar1p_Sec23p_Sec24p_Erv29p_Bet1p_Bos1p_complex)
   H2O + GTP + YBR254C → H+ + phosphate + GDP + YBR254C_COP_coated  (endoplasmic reticulum)

10436. YBR254C Mature (YBR254C_Mature)
   YBR254C → YBR254C_mature  (Golgi)

10437. YBR254C mature transportFromGolgiToOthercompartment (YBR254C_transportFromGolgiToOthercompartment)
   YBR254C_mature → YBR254C_folding  (Golgi)

10438. sec_Ypt1p_Uso1p_bug1p_Bet3p_Bet5p_Trs20p_Trs23p_Trs31p_Trs33p_complex_formation
   YFL038C_folding [Golgi membrane] + 2 YKR068C_folding [Golgi] + YML077W_folding [Golgi] + YDR246W_folding [Golgi] + YDR472W_folding [Golgi] + YDL058W_folding [cytoplasm] + YDL099W_folding [cytoplasm] + YBR254C_folding [Golgi] + YOR115C_folding [Golgi] → sec_Ypt1p_Uso1p_bug1p_Bet3p_Bet5p_Trs20p_Trs23p_Trs31p_Trs33p_complex [Golgi membrane]

10439. YBR283C ERAD misfold sec Kar2p complex (YBR283C_misfold_ERAD_sec_Kar2p_complex)
   12 H2O + 12 ATP + YBR283C → 12 H+ + 12 phosphate + 12 ADP + YBR283C_misf  (endoplasmic reticulum)

10440. YBR283C_ERAD2B
   YBR283C_misf → YBR283C_misf_G1  (endoplasmic reticulum)

10441. YBR283C_ER no real function3 (YBR283C_ERAD3B)
   YBR283C_misf_G1 → YBR283C_misf_G2  (endoplasmic reticulum)

10442. YBR283C_ER no real function4 (YBR283C_ERAD4B)
   YBR283C_misf_G2 → YBR283C_misf_G3  (endoplasmic reticulum)

10443. YBR283C_GPImisfoldII (YBR283C_ERAD5B)
   YBR283C_misf_G3 → YBR283C_misf_G4  (endoplasmic reticulum)

10444. YBR283C sec Cue1p Ubc6p Ubc7p Hrd1p Hrd3p Der1p complex (YBR283C_ERADM_sec_Cue1p_Ubc6p_Ubc7p_Hrd1p_Hrd3p_Der1p_complex)
   YBR283C_misf_G4 → YBR283C_misf_G5  (endoplasmic reticulum)

10445. YBR283C_ERADM2_sec_Cue1p_Ubc6p_Ubc7p_Doa10p_complex
   YBR283C_misf_G4 → YBR283C_misf_G5  (endoplasmic reticulum)

10446. YBR283C_cycle_accumulation
   YBR283C_misf → YBR283C_misf2  (endoplasmic reticulum)

10447. YBR283C cycle accumulation sec acc kar2p complex (YBR283C_cycle_accumulation_sec_acc_Kar2p_complex)
   120 H2O + 120 ATP + YBR283C_misf2 → 120 H+ + 120 phosphate + 120 ADP + YBR283C_misfolding_acc  (endoplasmic reticulum)

10448. YBR283C ERAD sec Dsk2p Rad23p Uba1p complex (YBR283C_ERAD7C_sec_Dsk2p_Rad23p_Uba1p_complex)
   YBR283C_misf_G6 → YBR283C_misfolding  (cytoplasm)

10449. YBR283C_degradation_misfolding_c
   YBR283C_misfolding → YBR283C_subunit  (cytoplasm)

10450. r_YBR283C_subunit_degradation
   637 H2O + 637 ATP + YBR283C_subunit → 637 H+ + 637 phosphate + 18 L-glutamate + 6 L-methionine + 36 L-alanine + 22 L-glutamine + 637 ADP + 15 L-aspartate + 42 L-glycine + 13 L-arginine + 20 L-asparagine + 27 L-serine + 4 L-cysteine + 4 L-histidine + 56 L-isoleucine + 22 L-proline + 31 L-threonine + 2 L-tryptophan + 14 L-tyrosine + 60 L-leucine + 22 L-lysine + 35 L-phenylalanine + 42 L-valine  (cytoplasm)

10451. YBR283C_COPII_TransM_ERGL1B_sec_Sec12p_Sar1p_Sec23p_Sec24p_Bet1p_Bos1p_complex Pre budding complex forming for soluble proteins (YBR283C_COPII_TransM_ERGL1B_sec_Sec12p_Sar1p_Sec23p_Sec24p_Bet1p_Bos1p_complex)
   H2O + GTP + YBR283C → H+ + phosphate + GDP + YBR283C_COP_coated  (endoplasmic reticulum)

10452. YBR283C Mature (YBR283C_Mature)
   YBR283C → YBR283C_mature  (Golgi)

10453. YCL001W ERAD misfold sec Kar2p complex (YCL001W_misfold_ERAD_sec_Kar2p_complex)
   5 H2O + 5 ATP + YCL001W → 5 H+ + 5 phosphate + 5 ADP + YCL001W_misf  (endoplasmic reticulum)

10454. YCL001W_ERAD2B
   YCL001W_misf → YCL001W_misf_G1  (endoplasmic reticulum)

10455. YCL001W_ER no real function3 (YCL001W_ERAD3B)
   YCL001W_misf_G1 → YCL001W_misf_G2  (endoplasmic reticulum)

10456. YCL001W_ER no real function4 (YCL001W_ERAD4B)
   YCL001W_misf_G2 → YCL001W_misf_G3  (endoplasmic reticulum)

10457. YCL001W_GPImisfoldII (YCL001W_ERAD5B)
   YCL001W_misf_G3 → YCL001W_misf_G4  (endoplasmic reticulum)

10458. YCL001W_Survaliancecplx formation of misfoled protein_Yos9p_Hrd3p_Hrd1p_Usa1p_Der1p (YCL001W_ERADL_sec_Cue1p_Ubc6p_Ubc7p_Yos9p_Hrd1p_Hrd3p_Der1p_Usa1p_complex)
   YCL001W_misf_G4 → YCL001W_misf_G5  (endoplasmic reticulum)

10459. YCL001W_cycle_accumulation
   YCL001W_misf → YCL001W_misf2  (endoplasmic reticulum)

10460. YCL001W cycle accumulation sec acc kar2p complex (YCL001W_cycle_accumulation_sec_acc_Kar2p_complex)
   50 H2O + 50 ATP + YCL001W_misf2 → 50 H+ + 50 phosphate + 50 ADP + YCL001W_misfolding_acc  (endoplasmic reticulum)

10461. YCL001W ERAD sec Dsk2p Rad23p Uba1p complex (YCL001W_ERAD7C_sec_Dsk2p_Rad23p_Uba1p_complex)
   YCL001W_misf_G6 → YCL001W_misfolding  (cytoplasm)

10462. YCL001W_degradation_misfolding_c
   YCL001W_misfolding → YCL001W_subunit  (cytoplasm)

10463. r_YCL001W_subunit_degradation
   244 H2O + 244 ATP + YCL001W_subunit → 244 H+ + 244 phosphate + 10 L-glutamate + 11 L-methionine + 6 L-alanine + 6 L-glutamine + 244 ADP + 8 L-aspartate + 9 L-glycine + 9 L-arginine + 8 L-asparagine + 13 L-serine + 2 L-cysteine + 4 L-histidine + 14 L-isoleucine + 8 L-proline + 8 L-threonine + 4 L-tryptophan + 10 L-tyrosine + 27 L-leucine + 11 L-lysine + 15 L-phenylalanine + 6 L-valine  (cytoplasm)

10464. YCL001W_COPII_TransM_ERGL1B_sec_Sec12p_Sar1p_Sec23p_Sec24p_Bet1p_Bos1p_complex Pre budding complex forming for soluble proteins (YCL001W_COPII_TransM_ERGL1B_sec_Sec12p_Sar1p_Sec23p_Sec24p_Bet1p_Bos1p_complex)
   H2O + GTP + YCL001W → H+ + phosphate + GDP + YCL001W_COP_coated  (endoplasmic reticulum)

10465. YCL001W Mature (YCL001W_Mature)
   YCL001W → YCL001W_mature  (Golgi)

10466. YCR017C_GPI_the luminal part of the protein is attached to a GPI anchor via a phosphoethanolaminethe luminal part of the protein is attached to a GPI anchor via a phosphoethanolamine_GPIR_complex (YCR017C_GPIRI_sec_GPIR_complex)
   6-O-2-O-((2-aminoethyl)phosphoryl)-alpha-D-mannosyl-(1-2)-{alpha-D-mannosyl-2-O-((2-aminoethyl)phosphoryl)-(1-2)-alpha-D-mannosyl-(1-6)-2-O-((2-aminoethyl)phosphoryl)-alpha-D-mannosyl-(1-4)-alpha-D-glucosaminyl}-O-acyl-1-phosphatidyl-1D-myo-inositol + YCR017C → H2O + YCR017C_GPI_G1  (endoplasmic reticulum)

10467. YCR017C_GPI_removal of the unsaturated acyl chain at the sn-2 position of diacylglycerol to form lyso-GPI_Per1p (YCR017C_GPIRIII_sec_Per1p_complex)
   H2O + YCR017C_GPI_G2 → oleate + YCR017C_GPI_G3  (endoplasmic reticulum)

10468. YCR017C_GPI_C26 saturated acyl chain is transferred to the sn-2 position_Gup1p (YCR017C_GPIRIV_sec_Gup1p_complex)
   hexacosanoyl-CoA + YCR017C_GPI_G3 → H+ + CoA + YCR017C_GPI_G4  (endoplasmic reticulum)

10469. YCR017C_degradation_misfolding_c
   YCR017C_misfolding → YCR017C_subunit  (cytoplasm)

10470. r_YCR017C_subunit_degradation
   1211 H2O + 1211 ATP + YCR017C_subunit → 1211 H+ + 1211 phosphate + 41 L-glutamate + 24 L-methionine + 60 L-alanine + 25 L-glutamine + 1211 ADP + 41 L-aspartate + 65 L-glycine + 31 L-arginine + 33 L-asparagine + 69 L-serine + 8 L-cysteine + 24 L-histidine + 67 L-isoleucine + 40 L-proline + 62 L-threonine + 23 L-tryptophan + 54 L-tyrosine + 106 L-leucine + 33 L-lysine + 63 L-phenylalanine + 64 L-valine  (cytoplasm)

10471. YCR017C GPI G6 M8 GLNG Golgi N linked glycosylation I sec Och1p complex (YCR017C_GLNG_Golgi_N_linked_glycosylation_I_sec_Och1p_complex)
   5 GDP-alpha-D-mannose + YCR017C_GPI_G6_M8 → 5 GDP + YCR017C_GPI_G6_M8_GNG_G1  (Golgi)

10472. YCR017C GPI G6 M8 GLNG Golgi N linked glycosylation II sec MPOLI complex (YCR017C_GLNG_Golgi_N_linked_glycosylation_II_sec_MPOLI_complex)
   45 GDP-alpha-D-mannose + YCR017C_GPI_G6_M8_GNG_G1 → 45 GDP + YCR017C_GPI_G6_M8_GNG_G2  (Golgi)

10473. YCR017C GPI G6 M8 GLNG Golgi N linked glycosylation III sec MPoLII complex (YCR017C_GLNG_Golgi_N_linked_glycosylation_III_sec_MPoLII_complex)
   150 GDP-alpha-D-mannose + YCR017C_GPI_G6_M8_GNG_G2 → 150 GDP + YCR017C_GPI_G6_M8_GNG_G3  (Golgi)

10474. YCR017C GPI G6 M8 GLNG Golgi N linked glycosylation II sec Mnn1p Mnn2p Mnn5p complex (YCR017C_GLNG_Golgi_N_linked_glycosylation_II_sec_Mnn1p_Mnn2p_Mnn5p_complex)
   5 GDP-alpha-D-mannose + YCR017C_GPI_G6_M8_GNG_G3 → 5 GDP + YCR017C_GPI_G6_M8_GNG_G4  (Golgi)

10475. YCR017C_GPI_G6_M8_GNG_G4 Mature (YCR017C_Mature)
   YCR017C_GPI_G6_M8_GNG_G4 → YCR017C_GPI_G6_M8_GNG_G4_mature  (Golgi)

10476. YCR044C ERAD misfold sec Kar2p complex (YCR044C_misfold_ERAD_sec_Kar2p_complex)
   9 H2O + 9 ATP + YCR044C → 9 H+ + 9 phosphate + 9 ADP + YCR044C_misf  (endoplasmic reticulum)

10477. YCR044C_ERAD2B
   YCR044C_misf → YCR044C_misf_G1  (endoplasmic reticulum)

10478. YCR044C_ER no real function3 (YCR044C_ERAD3B)
   YCR044C_misf_G1 → YCR044C_misf_G2  (endoplasmic reticulum)

10479. YCR044C_ER no real function4 (YCR044C_ERAD4B)
   YCR044C_misf_G2 → YCR044C_misf_G3  (endoplasmic reticulum)

10480. YCR044C_GPImisfoldII (YCR044C_ERAD5B)
   YCR044C_misf_G3 → YCR044C_misf_G4  (endoplasmic reticulum)

10481. YCR044C sec Cue1p Ubc6p Ubc7p Hrd1p Hrd3p Der1p complex (YCR044C_ERADM_sec_Cue1p_Ubc6p_Ubc7p_Hrd1p_Hrd3p_Der1p_complex)
   YCR044C_misf_G4 → YCR044C_misf_G5  (endoplasmic reticulum)

10482. YCR044C_ERADM2_sec_Cue1p_Ubc6p_Ubc7p_Doa10p_complex
   YCR044C_misf_G4 → YCR044C_misf_G5  (endoplasmic reticulum)

10483. YCR044C_cycle_accumulation
   YCR044C_misf → YCR044C_misf2  (endoplasmic reticulum)

10484. YCR044C cycle accumulation sec acc kar2p complex (YCR044C_cycle_accumulation_sec_acc_Kar2p_complex)
   90 H2O + 90 ATP + YCR044C_misf2 → 90 H+ + 90 phosphate + 90 ADP + YCR044C_misfolding_acc  (endoplasmic reticulum)

10485. YCR044C ERAD sec Dsk2p Rad23p Uba1p complex (YCR044C_ERAD7C_sec_Dsk2p_Rad23p_Uba1p_complex)
   YCR044C_misf_G6 → YCR044C_misfolding  (cytoplasm)

10486. YCR044C_degradation_misfolding_c
   YCR044C_misfolding → YCR044C_subunit  (cytoplasm)

10487. r_YCR044C_subunit_degradation
   436 H2O + 436 ATP + YCR044C_subunit → 436 H+ + 436 phosphate + 16 L-glutamate + 10 L-methionine + 19 L-alanine + 13 L-glutamine + 436 ADP + 18 L-aspartate + 11 L-glycine + 17 L-arginine + 12 L-asparagine + 19 L-serine + 10 L-cysteine + 10 L-histidine + 31 L-isoleucine + 9 L-proline + 18 L-threonine + 11 L-tryptophan + 22 L-tyrosine + 33 L-leucine + 13 L-lysine + 32 L-phenylalanine + 13 L-valine  (cytoplasm)

10488. YCR044C_COPII_TransM_ERGL1B_sec_Sec12p_Sar1p_Sec23p_Sec24p_Bet1p_Bos1p_complex Pre budding complex forming for soluble proteins (YCR044C_COPII_TransM_ERGL1B_sec_Sec12p_Sar1p_Sec23p_Sec24p_Bet1p_Bos1p_complex)
   H2O + GTP + YCR044C → H+ + phosphate + GDP + YCR044C_COP_coated  (endoplasmic reticulum)

10489. YCR044C Mature (YCR044C_Mature)
   YCR044C → YCR044C_mature  (Golgi)

10490. YCR067C_degradation_misfolding_c
   YCR067C_misfolding → YCR067C_subunit  (cytoplasm)

10491. r_YCR067C_subunit_degradation
   1357 H2O + 1357 ATP + YCR067C_subunit → 1357 H+ + 1357 phosphate + 71 L-glutamate + 16 L-methionine + 66 L-alanine + 21 L-glutamine + 1357 ADP + 55 L-aspartate + 33 L-glycine + 25 L-arginine + 62 L-asparagine + 193 L-serine + 2 L-cysteine + 17 L-histidine + 74 L-isoleucine + 48 L-proline + 102 L-threonine + 2 L-tryptophan + 16 L-tyrosine + 77 L-leucine + 44 L-lysine + 43 L-phenylalanine + 78 L-valine  (cytoplasm)

10492. YCR067C M8 GLNG Golgi N linked glycosylation I sec Och1p complex (YCR067C_GLNG_Golgi_N_linked_glycosylation_I_sec_Och1p_complex)
   3 GDP-alpha-D-mannose + YCR067C_M8 → 3 GDP + YCR067C_M8_GNG_G1  (Golgi)

10493. YCR067C M8 GLNG Golgi N linked glycosylation II sec MPOLI complex (YCR067C_GLNG_Golgi_N_linked_glycosylation_II_sec_MPOLI_complex)
   27 GDP-alpha-D-mannose + YCR067C_M8_GNG_G1 → 27 GDP + YCR067C_M8_GNG_G2  (Golgi)

10494. YCR067C M8 GLNG Golgi N linked glycosylation III sec MPoLII complex (YCR067C_GLNG_Golgi_N_linked_glycosylation_III_sec_MPoLII_complex)
   90 GDP-alpha-D-mannose + YCR067C_M8_GNG_G2 → 90 GDP + YCR067C_M8_GNG_G3  (Golgi)

10495. YCR067C M8 GLNG Golgi N linked glycosylation II sec Mnn1p Mnn2p Mnn5p complex (YCR067C_GLNG_Golgi_N_linked_glycosylation_II_sec_Mnn1p_Mnn2p_Mnn5p_complex)
   3 GDP-alpha-D-mannose + YCR067C_M8_GNG_G3 → 3 GDP + YCR067C_M8_GNG_G4  (Golgi)

10496. YCR067C_M8_GNG_G4 Mature (YCR067C_Mature)
   YCR067C_M8_GNG_G4 → YCR067C_M8_GNG_G4_mature  (Golgi)

10497. YDL092W folding into n (YDL092W_folding_n)
   YDL092W_peptide → YDL092W_folding  (nucleus)

10498. YDL092W Misfolding (YDL092W_misfold_n)
   YDL092W_folding → YDL092W_misfolding  (nucleus)

10499. YDL092W Misfolding (YDL092W_degradation_misfolding_n)
   YDL092W_misfolding → YDL092W_subunit  (nucleus)

10500. YDL126C ERAD misfold sec Kar2p complex (YDL126C_misfold_ERAD_sec_Kar2p_complex)
   21 H2O + 21 ATP + YDL126C → 21 H+ + 21 phosphate + 21 ADP + YDL126C_misf  (endoplasmic reticulum)

10501. YDL126C_ERAD2B
   YDL126C_misf → YDL126C_misf_G1  (endoplasmic reticulum)

10502. YDL126C_ER no real function3 (YDL126C_ERAD3B)
   YDL126C_misf_G1 → YDL126C_misf_G2  (endoplasmic reticulum)

10503. YDL126C_ER no real function4 (YDL126C_ERAD4B)
   YDL126C_misf_G2 → YDL126C_misf_G3  (endoplasmic reticulum)

10504. YDL126C_GPImisfoldII (YDL126C_ERAD5B)
   YDL126C_misf_G3 → YDL126C_misf_G4  (endoplasmic reticulum)

10505. YDL126C_Survaliancecplx formation of misfoled protein_Yos9p_Hrd3p_Hrd1p_Usa1p_Der1p (YDL126C_ERADL_sec_Cue1p_Ubc6p_Ubc7p_Yos9p_Hrd1p_Hrd3p_Der1p_Usa1p_complex)
   YDL126C_misf_G4 → YDL126C_misf_G5  (endoplasmic reticulum)

10506. YDL126C_cycle_accumulation
   YDL126C_misf → YDL126C_misf2  (endoplasmic reticulum)

10507. YDL126C cycle accumulation sec acc kar2p complex (YDL126C_cycle_accumulation_sec_acc_Kar2p_complex)
   210 H2O + 210 ATP + YDL126C_misf2 → 210 H+ + 210 phosphate + 210 ADP + YDL126C_misfolding_acc  (endoplasmic reticulum)

10508. YDL126C ERAD sec Dsk2p Rad23p Uba1p complex (YDL126C_ERAD7C_sec_Dsk2p_Rad23p_Uba1p_complex)
   YDL126C_misf_G6 → YDL126C_misfolding  (cytoplasm)

10509. YDL126C_degradation_misfolding_c
   YDL126C_misfolding → YDL126C_subunit  (cytoplasm)

10510. r_YDL126C_subunit_degradation
   1085 H2O + 1085 ATP + YDL126C_subunit → 1085 H+ + 1085 phosphate + 73 L-glutamate + 24 L-methionine + 81 L-alanine + 20 L-glutamine + 1085 ADP + 69 L-aspartate + 59 L-glycine + 51 L-arginine + 42 L-asparagine + 40 L-serine + 4 L-cysteine + 11 L-histidine + 51 L-isoleucine + 41 L-proline + 39 L-threonine + 3 L-tryptophan + 18 L-tyrosine + 69 L-leucine + 49 L-lysine + 28 L-phenylalanine + 64 L-valine  (cytoplasm)

10511. YDL126C_s_COPII_normal_ERGL1A_sec_Sec12p_Sar1p_Sec23p_Sec24p_Erv29p_Bet1p_Bos1p_complex Pre budding complex forming for soluble proteins (YDL126C_COPII_normal_ERGL1A_sec_Sec12p_Sar1p_Sec23p_Sec24p_Erv29p_Bet1p_Bos1p_complex)
   H2O + GTP + YDL126C → H+ + phosphate + GDP + YDL126C_COP_coated  (endoplasmic reticulum)

10512. YDL126C Mature (YDL126C_Mature)
   YDL126C → YDL126C_mature  (Golgi)

10513. YDL126C_mature_GLER3_final demand (YDL126C_GLER3_Final_demand)
   YDL126C_mature → YDL126C_folding  (endoplasmic reticulum)

10514. YDL145C ERAD misfold sec Kar2p complex (YDL145C_misfold_ERAD_sec_Kar2p_complex)
   30 H2O + 30 ATP + YDL145C → 30 H+ + 30 phosphate + 30 ADP + YDL145C_misf  (endoplasmic reticulum)

10515. YDL145C_ERAD2B
   YDL145C_misf → YDL145C_misf_G1  (endoplasmic reticulum)

10516. YDL145C_ER no real function3 (YDL145C_ERAD3B)
   YDL145C_misf_G1 → YDL145C_misf_G2  (endoplasmic reticulum)

10517. YDL145C_ER no real function4 (YDL145C_ERAD4B)
   YDL145C_misf_G2 → YDL145C_misf_G3  (endoplasmic reticulum)

10518. YDL145C_GPImisfoldII (YDL145C_ERAD5B)
   YDL145C_misf_G3 → YDL145C_misf_G4  (endoplasmic reticulum)

10519. YDL145C_Survaliancecplx formation of misfoled protein_Yos9p_Hrd3p_Hrd1p_Usa1p_Der1p (YDL145C_ERADL_sec_Cue1p_Ubc6p_Ubc7p_Yos9p_Hrd1p_Hrd3p_Der1p_Usa1p_complex)
   YDL145C_misf_G4 → YDL145C_misf_G5  (endoplasmic reticulum)

10520. YDL145C_cycle_accumulation
   YDL145C_misf → YDL145C_misf2  (endoplasmic reticulum)

10521. YDL145C cycle accumulation sec acc kar2p complex (YDL145C_cycle_accumulation_sec_acc_Kar2p_complex)
   300 H2O + 300 ATP + YDL145C_misf2 → 300 H+ + 300 phosphate + 300 ADP + YDL145C_misfolding_acc  (endoplasmic reticulum)

10522. YDL145C ERAD sec Dsk2p Rad23p Uba1p complex (YDL145C_ERAD7C_sec_Dsk2p_Rad23p_Uba1p_complex)
   YDL145C_misf_G6 → YDL145C_misfolding  (cytoplasm)

10523. YDL145C_degradation_misfolding_c
   YDL145C_misfolding → YDL145C_subunit  (cytoplasm)

10524. r_YDL145C_subunit_degradation
   1561 H2O + 1561 ATP + YDL145C_subunit → 1561 H+ + 1561 phosphate + 86 L-glutamate + 20 L-methionine + 91 L-alanine + 52 L-glutamine + 1561 ADP + 75 L-aspartate + 62 L-glycine + 55 L-arginine + 55 L-asparagine + 81 L-serine + 11 L-cysteine + 30 L-histidine + 82 L-isoleucine + 51 L-proline + 67 L-threonine + 19 L-tryptophan + 38 L-tyrosine + 112 L-leucine + 79 L-lysine + 52 L-phenylalanine + 84 L-valine  (cytoplasm)

10525. YDL145C_s_COPII_normal_ERGL1A_sec_Sec12p_Sar1p_Sec23p_Sec24p_Erv29p_Bet1p_Bos1p_complex Pre budding complex forming for soluble proteins (YDL145C_COPII_normal_ERGL1A_sec_Sec12p_Sar1p_Sec23p_Sec24p_Erv29p_Bet1p_Bos1p_complex)
   H2O + GTP + YDL145C → H+ + phosphate + GDP + YDL145C_COP_coated  (endoplasmic reticulum)

10526. YDL145C Mature (YDL145C_Mature)
   YDL145C → YDL145C_mature  (Golgi)

10527. YDL192W ERAD misfold sec Kar2p complex (YDL192W_misfold_ERAD_sec_Kar2p_complex)
   5 H2O + 5 ATP + YDL192W → 5 H+ + 5 phosphate + 5 ADP + YDL192W_misf  (endoplasmic reticulum)

10528. YDL192W_ERAD2B
   YDL192W_misf → YDL192W_misf_G1  (endoplasmic reticulum)

10529. YDL192W_ER no real function3 (YDL192W_ERAD3B)
   YDL192W_misf_G1 → YDL192W_misf_G2  (endoplasmic reticulum)

10530. YDL192W_ER no real function4 (YDL192W_ERAD4B)
   YDL192W_misf_G2 → YDL192W_misf_G3  (endoplasmic reticulum)

10531. YDL192W_GPImisfoldII (YDL192W_ERAD5B)
   YDL192W_misf_G3 → YDL192W_misf_G4  (endoplasmic reticulum)

10532. YDL192W_Survaliancecplx formation of misfoled protein_Yos9p_Hrd3p_Hrd1p_Usa1p_Der1p (YDL192W_ERADL_sec_Cue1p_Ubc6p_Ubc7p_Yos9p_Hrd1p_Hrd3p_Der1p_Usa1p_complex)
   YDL192W_misf_G4 → YDL192W_misf_G5  (endoplasmic reticulum)

10533. YDL192W_cycle_accumulation
   YDL192W_misf → YDL192W_misf2  (endoplasmic reticulum)

10534. YDL192W cycle accumulation sec acc kar2p complex (YDL192W_cycle_accumulation_sec_acc_Kar2p_complex)
   50 H2O + 50 ATP + YDL192W_misf2 → 50 H+ + 50 phosphate + 50 ADP + YDL192W_misfolding_acc  (endoplasmic reticulum)

10535. YDL192W ERAD sec Dsk2p Rad23p Uba1p complex (YDL192W_ERAD7C_sec_Dsk2p_Rad23p_Uba1p_complex)
   YDL192W_misf_G6 → YDL192W_misfolding  (cytoplasm)

10536. YDL192W_degradation_misfolding_c
   YDL192W_misfolding → YDL192W_subunit  (cytoplasm)

10537. r_YDL192W_subunit_degradation
   235 H2O + 235 ATP + YDL192W_subunit → 235 H+ + 235 phosphate + 14 L-glutamate + 7 L-methionine + 11 L-alanine + 5 L-glutamine + 235 ADP + 7 L-aspartate + 15 L-glycine + 12 L-arginine + 12 L-asparagine + 12 L-serine + L-cysteine + 2 L-histidine + 11 L-isoleucine + 3 L-proline + 12 L-threonine + 5 L-tryptophan + 5 L-tyrosine + 19 L-leucine + 9 L-lysine + 8 L-phenylalanine + 12 L-valine  (cytoplasm)

10538. YDL192W_s_COPII_normal_ERGL1A_sec_Sec12p_Sar1p_Sec23p_Sec24p_Erv29p_Bet1p_Bos1p_complex Pre budding complex forming for soluble proteins (YDL192W_COPII_normal_ERGL1A_sec_Sec12p_Sar1p_Sec23p_Sec24p_Erv29p_Bet1p_Bos1p_complex)
   H2O + GTP + YDL192W → H+ + phosphate + GDP + YDL192W_COP_coated  (endoplasmic reticulum)

10539. YDL192W Mature (YDL192W_Mature)
   YDL192W → YDL192W_mature  (Golgi)

10540. YDL192W mature transportFromGolgiToOthercompartment (YDL192W_transportFromGolgiToOthercompartment)
   YDL192W_mature → YDL192W_folding  (Golgi)

10541. sec_Arf1p_Gea1p_Gea2p_Rer1p_Erd2p_Cop1p_Sec26p_Sec27p_Sec21p_Ret2p_Sec28p_Ret3p_complex_formation
   YDL192W_folding [Golgi] + YJR031C_folding [cytoplasm] + YEL022W_folding [cytoplasm] + YDL145C_folding [Golgi membrane] + YGL137W_folding [Golgi] + YFR051C_folding [Golgi] + YIL076W_folding [Golgi] + YCL001W_folding [Golgi membrane] + YBL040C_folding [endoplasmic reticulum membrane] + YDR238C_folding [Golgi] + YNL287W_folding [Golgi membrane] + YPL010W_folding [Golgi] → sec_Arf1p_Gea1p_Gea2p_Rer1p_Erd2p_Cop1p_Sec26p_Sec27p_Sec21p_Ret2p_Sec28p_Ret3p_complex [Golgi membrane]

10542. sec_Apl6p_Aps3p_Apm3p_Apl5p_Vam3p_Clc1p_Chc1p_Arf1p_Swa2p_Vps1p_complex_formation
   YDL192W_folding [Golgi] + YOR106W_folding [vacuolar membrane] + YDR320C_folding [cytoplasm] + YGR261C_folding [cytoplasm] + YJL024C_folding [cytoplasm] + YBR288C_folding [cytoplasm] + YPL195W_folding [cytoplasm] + YGR167W_folding [cytoplasm] + YGL206C_folding [cytoplasm] + YKR001C_folding [cytoplasm] → sec_Apl6p_Aps3p_Apm3p_Apl5p_Vam3p_Clc1p_Chc1p_Arf1p_Swa2p_Vps1p_complex [cytoplasm]

10543. sec_Gga1p_Gga2p_Arf1p_Apl4p_Apl2p_Apm1p_Aps1p_Chc1p_Clc1p_Pep12p_Vps45p_Vps5p_Swa2p_complex_formation
   YDL192W_folding [Golgi] + YDR320C_folding [cytoplasm] + YGR167W_folding [cytoplasm] + YGL206C_folding [cytoplasm] + YDR358W_folding [Golgi] + YHR108W_folding [Golgi] + YPR029C_folding [Golgi] + YKL135C_folding [cell envelope] + YPL259C_folding [cytoplasm] + YLR170C_folding [cytoplasm] + YOR036W_folding [vacuole] + YGL095C_folding [cytoplasm] + YOR069W_folding [Golgi membrane] → sec_Gga1p_Gga2p_Arf1p_Apl4p_Apl2p_Apm1p_Aps1p_Chc1p_Clc1p_Pep12p_Vps45p_Vps5p_Swa2p_complex [cytoplasm]

10544. sec_Arf1p_Sec3p_Sec5p_Sec6p_Sec8p_Sec10p_Sec15p_Exo70p_Exo84p_Sec4p_Chc1p_Clc1p_complex_formation
   YDR166C_folding [cytoplasm] + YDL192W_folding [Golgi] + YGR167W_folding [cytoplasm] + YGL206C_folding [cytoplasm] + YER008C_folding [cytoplasm] + YIL068C_folding [cytoplasm] + YPR055W_folding [cytoplasm] + YLR166C_folding [cytoplasm] + YGL233W_folding [cytoplasm] + YJL085W_folding [cytoplasm] + YBR102C_folding [cytoplasm] + YFL005W_folding [cytoplasm] → sec_Arf1p_Sec3p_Sec5p_Sec6p_Sec8p_Sec10p_Sec15p_Exo70p_Exo84p_Sec4p_Chc1p_Clc1p_complex [cytoplasm]

10545. sec_Arf1p_Pep12p_Swa2p_Chc1p_Clc1p_Apl4p_Apl2p_Apm1p_Aps1p_complex_formation
   YDL192W_folding [Golgi] + YDR320C_folding [cytoplasm] + YGR167W_folding [cytoplasm] + YGL206C_folding [cytoplasm] + YPR029C_folding [Golgi] + YKL135C_folding [cell envelope] + YPL259C_folding [cytoplasm] + YLR170C_folding [cytoplasm] + YOR036W_folding [vacuole] → sec_Arf1p_Pep12p_Swa2p_Chc1p_Clc1p_Apl4p_Apl2p_Apm1p_Aps1p_complex [cytoplasm]

10546. YDL232W ERAD misfold sec Kar2p complex (YDL232W_misfold_ERAD_sec_Kar2p_complex)
   H2O + ATP + YDL232W → H+ + phosphate + ADP + YDL232W_misf  (endoplasmic reticulum)

10547. YDL232W_ERAD2B
   YDL232W_misf → YDL232W_misf_G1  (endoplasmic reticulum)

10548. YDL232W_ER no real function3 (YDL232W_ERAD3B)
   YDL232W_misf_G1 → YDL232W_misf_G2  (endoplasmic reticulum)

10549. YDL232W_ER no real function4 (YDL232W_ERAD4B)
   YDL232W_misf_G2 → YDL232W_misf_G3  (endoplasmic reticulum)

10550. YDL232W_GPImisfoldII (YDL232W_ERAD5B)
   YDL232W_misf_G3 → YDL232W_misf_G4  (endoplasmic reticulum)

10551. YDL232W sec Cue1p Ubc6p Ubc7p Hrd1p Hrd3p Der1p complex (YDL232W_ERADM_sec_Cue1p_Ubc6p_Ubc7p_Hrd1p_Hrd3p_Der1p_complex)
   YDL232W_misf_G4 → YDL232W_misf_G5  (endoplasmic reticulum)

10552. YDL232W_ERADM2_sec_Cue1p_Ubc6p_Ubc7p_Doa10p_complex
   YDL232W_misf_G4 → YDL232W_misf_G5  (endoplasmic reticulum)

10553. YDL232W_cycle_accumulation
   YDL232W_misf → YDL232W_misf2  (endoplasmic reticulum)

10554. YDL232W cycle accumulation sec acc kar2p complex (YDL232W_cycle_accumulation_sec_acc_Kar2p_complex)
   10 H2O + 10 ATP + YDL232W_misf2 → 10 H+ + 10 phosphate + 10 ADP + YDL232W_misfolding_acc  (endoplasmic reticulum)

10555. YDL232W ERAD sec Dsk2p Rad23p Uba1p complex (YDL232W_ERAD7C_sec_Dsk2p_Rad23p_Uba1p_complex)
   YDL232W_misf_G6 → YDL232W_misfolding  (cytoplasm)

10556. YDL232W_degradation_misfolding_c
   YDL232W_misfolding → YDL232W_subunit  (cytoplasm)

10557. r_YDL232W_subunit_degradation
   19 H2O + 19 ATP + YDL232W_subunit → 19 H+ + 19 phosphate + 2 L-methionine + L-alanine + 19 ADP + L-aspartate + L-asparagine + 2 L-serine + L-histidine + 2 L-isoleucine + L-proline + L-threonine + L-tyrosine + L-lysine + 2 L-valine  (cytoplasm)

10558. YDL232W_COPII_TransM_ERGL1B_sec_Sec12p_Sar1p_Sec23p_Sec24p_Bet1p_Bos1p_complex Pre budding complex forming for soluble proteins (YDL232W_COPII_TransM_ERGL1B_sec_Sec12p_Sar1p_Sec23p_Sec24p_Bet1p_Bos1p_complex)
   H2O + GTP + YDL232W → H+ + phosphate + GDP + YDL232W_COP_coated  (endoplasmic reticulum)

10559. YDL232W Mature (YDL232W_Mature)
   YDL232W → YDL232W_mature  (Golgi)

10560. YDR057W_DSB_PDI_BIP_NEFS_complex Formation of folding complex with Kar2ATP and disulfide bond formation (YDR057W_DSB_sec_BIP_NEFS_complex)
   13.575 H2O + 13.575 ATP + YDR057W → 13.575 H+ + 13.575 phosphate + 13.575 ADP + YDR057W_Kar2ATPcplx  (endoplasmic reticulum)

10561. YDR057W_degradation_misfolding_c
   YDR057W_misfolding → YDR057W_subunit  (cytoplasm)

10562. r_YDR057W_subunit_degradation
   677 H2O + 677 ATP + YDR057W_subunit → 677 H+ + 677 phosphate + 50 L-glutamate + 13 L-methionine + 22 L-alanine + 19 L-glutamine + 677 ADP + 37 L-aspartate + 29 L-glycine + 19 L-arginine + 46 L-asparagine + 38 L-serine + 9 L-cysteine + 8 L-histidine + 43 L-isoleucine + 14 L-proline + 31 L-threonine + 5 L-tryptophan + 18 L-tyrosine + 45 L-leucine + 26 L-lysine + 21 L-phenylalanine + 29 L-valine  (cytoplasm)

10563. YDR057W DSB M8 GLNG Golgi N linked glycosylation I sec Och1p complex (YDR057W_GLNG_Golgi_N_linked_glycosylation_I_sec_Och1p_complex)
   3 GDP-alpha-D-mannose + YDR057W_DSB_M8 → 3 GDP + YDR057W_DSB_M8_GNG_G1  (Golgi)

10564. YDR057W DSB M8 GLNG Golgi N linked glycosylation II sec MPOLI complex (YDR057W_GLNG_Golgi_N_linked_glycosylation_II_sec_MPOLI_complex)
   27 GDP-alpha-D-mannose + YDR057W_DSB_M8_GNG_G1 → 27 GDP + YDR057W_DSB_M8_GNG_G2  (Golgi)

10565. YDR057W DSB M8 GLNG Golgi N linked glycosylation III sec MPoLII complex (YDR057W_GLNG_Golgi_N_linked_glycosylation_III_sec_MPoLII_complex)
   90 GDP-alpha-D-mannose + YDR057W_DSB_M8_GNG_G2 → 90 GDP + YDR057W_DSB_M8_GNG_G3  (Golgi)

10566. YDR057W DSB M8 GLNG Golgi N linked glycosylation II sec Mnn1p Mnn2p Mnn5p complex (YDR057W_GLNG_Golgi_N_linked_glycosylation_II_sec_Mnn1p_Mnn2p_Mnn5p_complex)
   3 GDP-alpha-D-mannose + YDR057W_DSB_M8_GNG_G3 → 3 GDP + YDR057W_DSB_M8_GNG_G4  (Golgi)

10567. YDR057W_DSB_M8_GNG_G4 Mature (YDR057W_Mature)
   YDR057W_DSB_M8_GNG_G4 → YDR057W_DSB_M8_GNG_G4_mature  (Golgi)

10568. YDR086C ERAD misfold sec Kar2p complex (YDR086C_misfold_ERAD_sec_Kar2p_complex)
   2 H2O + 2 ATP + YDR086C → 2 H+ + 2 phosphate + 2 ADP + YDR086C_misf  (endoplasmic reticulum)

10569. YDR086C_ERAD2B
   YDR086C_misf → YDR086C_misf_G1  (endoplasmic reticulum)

10570. YDR086C_ER no real function3 (YDR086C_ERAD3B)
   YDR086C_misf_G1 → YDR086C_misf_G2  (endoplasmic reticulum)

10571. YDR086C_ER no real function4 (YDR086C_ERAD4B)
   YDR086C_misf_G2 → YDR086C_misf_G3  (endoplasmic reticulum)

10572. YDR086C_GPImisfoldII (YDR086C_ERAD5B)
   YDR086C_misf_G3 → YDR086C_misf_G4  (endoplasmic reticulum)

10573. YDR086C sec Cue1p Ubc6p Ubc7p Hrd1p Hrd3p Der1p complex (YDR086C_ERADM_sec_Cue1p_Ubc6p_Ubc7p_Hrd1p_Hrd3p_Der1p_complex)
   YDR086C_misf_G4 → YDR086C_misf_G5  (endoplasmic reticulum)

10574. YDR086C_ERADM2_sec_Cue1p_Ubc6p_Ubc7p_Doa10p_complex
   YDR086C_misf_G4 → YDR086C_misf_G5  (endoplasmic reticulum)

10575. YDR086C_cycle_accumulation
   YDR086C_misf → YDR086C_misf2  (endoplasmic reticulum)

10576. YDR086C cycle accumulation sec acc kar2p complex (YDR086C_cycle_accumulation_sec_acc_Kar2p_complex)
   20 H2O + 20 ATP + YDR086C_misf2 → 20 H+ + 20 phosphate + 20 ADP + YDR086C_misfolding_acc  (endoplasmic reticulum)

10577. YDR086C ERAD sec Dsk2p Rad23p Uba1p complex (YDR086C_ERAD7C_sec_Dsk2p_Rad23p_Uba1p_complex)
   YDR086C_misf_G6 → YDR086C_misfolding  (cytoplasm)

10578. YDR086C_degradation_misfolding_c
   YDR086C_misfolding → YDR086C_subunit  (cytoplasm)

10579. r_YDR086C_subunit_degradation
   104 H2O + 104 ATP + YDR086C_subunit → 104 H+ + 104 phosphate + 8 L-glutamate + 2 L-methionine + 7 L-alanine + 3 L-glutamine + 104 ADP + L-aspartate + 6 L-glycine + 3 L-arginine + 2 L-asparagine + 2 L-serine + L-cysteine + L-histidine + 10 L-isoleucine + 3 L-proline + 2 L-threonine + 3 L-tyrosine + 4 L-leucine + 11 L-lysine + 3 L-phenylalanine + 9 L-valine  (cytoplasm)

10580. YDR086C_COPII_TransM_ERGL1B_sec_Sec12p_Sar1p_Sec23p_Sec24p_Bet1p_Bos1p_complex Pre budding complex forming for soluble proteins (YDR086C_COPII_TransM_ERGL1B_sec_Sec12p_Sar1p_Sec23p_Sec24p_Bet1p_Bos1p_complex)
   H2O + GTP + YDR086C → H+ + phosphate + GDP + YDR086C_COP_coated  (endoplasmic reticulum)

10581. YDR086C Mature (YDR086C_Mature)
   YDR086C → YDR086C_mature  (Golgi)

10582. YDR238C ERAD misfold sec Kar2p complex (YDR238C_misfold_ERAD_sec_Kar2p_complex)
   24 H2O + 24 ATP + YDR238C → 24 H+ + 24 phosphate + 24 ADP + YDR238C_misf  (endoplasmic reticulum)

10583. YDR238C_ERAD2B
   YDR238C_misf → YDR238C_misf_G1  (endoplasmic reticulum)

10584. YDR238C_ER no real function3 (YDR238C_ERAD3B)
   YDR238C_misf_G1 → YDR238C_misf_G2  (endoplasmic reticulum)

10585. YDR238C_ER no real function4 (YDR238C_ERAD4B)
   YDR238C_misf_G2 → YDR238C_misf_G3  (endoplasmic reticulum)

10586. YDR238C_GPImisfoldII (YDR238C_ERAD5B)
   YDR238C_misf_G3 → YDR238C_misf_G4  (endoplasmic reticulum)

10587. YDR238C_Survaliancecplx formation of misfoled protein_Yos9p_Hrd3p_Hrd1p_Usa1p_Der1p (YDR238C_ERADL_sec_Cue1p_Ubc6p_Ubc7p_Yos9p_Hrd1p_Hrd3p_Der1p_Usa1p_complex)
   YDR238C_misf_G4 → YDR238C_misf_G5  (endoplasmic reticulum)

10588. YDR238C_cycle_accumulation
   YDR238C_misf → YDR238C_misf2  (endoplasmic reticulum)

10589. YDR238C cycle accumulation sec acc kar2p complex (YDR238C_cycle_accumulation_sec_acc_Kar2p_complex)
   240 H2O + 240 ATP + YDR238C_misf2 → 240 H+ + 240 phosphate + 240 ADP + YDR238C_misfolding_acc  (endoplasmic reticulum)

10590. YDR238C ERAD sec Dsk2p Rad23p Uba1p complex (YDR238C_ERAD7C_sec_Dsk2p_Rad23p_Uba1p_complex)
   YDR238C_misf_G6 → YDR238C_misfolding  (cytoplasm)

10591. YDR238C_degradation_misfolding_c
   YDR238C_misfolding → YDR238C_subunit  (cytoplasm)

10592. r_YDR238C_subunit_degradation
   1264 H2O + 1264 ATP + YDR238C_subunit → 1264 H+ + 1264 phosphate + 73 L-glutamate + 21 L-methionine + 76 L-alanine + 34 L-glutamine + 1264 ADP + 63 L-aspartate + 33 L-glycine + 37 L-arginine + 53 L-asparagine + 65 L-serine + 10 L-cysteine + 20 L-histidine + 76 L-isoleucine + 33 L-proline + 56 L-threonine + 5 L-tryptophan + 23 L-tyrosine + 112 L-leucine + 74 L-lysine + 33 L-phenylalanine + 77 L-valine  (cytoplasm)

10593. YDR238C_s_COPII_normal_ERGL1A_sec_Sec12p_Sar1p_Sec23p_Sec24p_Erv29p_Bet1p_Bos1p_complex Pre budding complex forming for soluble proteins (YDR238C_COPII_normal_ERGL1A_sec_Sec12p_Sar1p_Sec23p_Sec24p_Erv29p_Bet1p_Bos1p_complex)
   H2O + GTP + YDR238C → H+ + phosphate + GDP + YDR238C_COP_coated  (endoplasmic reticulum)

10594. YDR238C Mature (YDR238C_Mature)
   YDR238C → YDR238C_mature  (Golgi)

10595. YDR238C mature transportFromGolgiToOthercompartment (YDR238C_transportFromGolgiToOthercompartment)
   YDR238C_mature → YDR238C_folding  (Golgi)

10596. YDR245W ERAD misfold sec Kar2p complex (YDR245W_misfold_ERAD_sec_Kar2p_complex)
   10 H2O + 10 ATP + YDR245W → 10 H+ + 10 phosphate + 10 ADP + YDR245W_misf  (endoplasmic reticulum)

10597. YDR245W_ERAD2B
   YDR245W_misf → YDR245W_misf_G1  (endoplasmic reticulum)

10598. YDR245W_ER no real function3 (YDR245W_ERAD3B)
   YDR245W_misf_G1 → YDR245W_misf_G2  (endoplasmic reticulum)

10599. YDR245W_ER no real function4 (YDR245W_ERAD4B)
   YDR245W_misf_G2 → YDR245W_misf_G3  (endoplasmic reticulum)

10600. YDR245W_GPImisfoldII (YDR245W_ERAD5B)
   YDR245W_misf_G3 → YDR245W_misf_G4  (endoplasmic reticulum)

10601. YDR245W sec Cue1p Ubc6p Ubc7p Hrd1p Hrd3p Der1p complex (YDR245W_ERADM_sec_Cue1p_Ubc6p_Ubc7p_Hrd1p_Hrd3p_Der1p_complex)
   YDR245W_misf_G4 → YDR245W_misf_G5  (endoplasmic reticulum)

10602. YDR245W_ERADM2_sec_Cue1p_Ubc6p_Ubc7p_Doa10p_complex
   YDR245W_misf_G4 → YDR245W_misf_G5  (endoplasmic reticulum)

10603. YDR245W_cycle_accumulation
   YDR245W_misf → YDR245W_misf2  (endoplasmic reticulum)

10604. YDR245W cycle accumulation sec acc kar2p complex (YDR245W_cycle_accumulation_sec_acc_Kar2p_complex)
   100 H2O + 100 ATP + YDR245W_misf2 → 100 H+ + 100 phosphate + 100 ADP + YDR245W_misfolding_acc  (endoplasmic reticulum)

10605. YDR245W ERAD sec Dsk2p Rad23p Uba1p complex (YDR245W_ERAD7C_sec_Dsk2p_Rad23p_Uba1p_complex)
   YDR245W_misf_G6 → YDR245W_misfolding  (cytoplasm)

10606. YDR245W_degradation_misfolding_c
   YDR245W_misfolding → YDR245W_subunit  (cytoplasm)

10607. r_YDR245W_subunit_degradation
   483 H2O + 483 ATP + YDR245W_subunit → 483 H+ + 483 phosphate + 29 L-glutamate + 10 L-methionine + 15 L-alanine + 10 L-glutamine + 483 ADP + 20 L-aspartate + 19 L-glycine + 26 L-arginine + 20 L-asparagine + 33 L-serine + 5 L-cysteine + 6 L-histidine + 23 L-isoleucine + 14 L-proline + 16 L-threonine + 18 L-tryptophan + 18 L-tyrosine + 37 L-leucine + 25 L-lysine + 20 L-phenylalanine + 9 L-valine  (cytoplasm)

10608. YDR245W_COPII_TransM_ERGL1B_sec_Sec12p_Sar1p_Sec23p_Sec24p_Bet1p_Bos1p_complex Pre budding complex forming for soluble proteins (YDR245W_COPII_TransM_ERGL1B_sec_Sec12p_Sar1p_Sec23p_Sec24p_Bet1p_Bos1p_complex)
   H2O + GTP + YDR245W → H+ + phosphate + GDP + YDR245W_COP_coated  (endoplasmic reticulum)

10609. YDR245W Mature (YDR245W_Mature)
   YDR245W → YDR245W_mature  (Golgi)

10610. YDR246W ERAD misfold sec Kar2p complex (YDR246W_misfold_ERAD_sec_Kar2p_complex)
   6 H2O + 6 ATP + YDR246W → 6 H+ + 6 phosphate + 6 ADP + YDR246W_misf  (endoplasmic reticulum)

10611. YDR246W_ERAD2B
   YDR246W_misf → YDR246W_misf_G1  (endoplasmic reticulum)

10612. YDR246W_ER no real function3 (YDR246W_ERAD3B)
   YDR246W_misf_G1 → YDR246W_misf_G2  (endoplasmic reticulum)

10613. YDR246W_ER no real function4 (YDR246W_ERAD4B)
   YDR246W_misf_G2 → YDR246W_misf_G3  (endoplasmic reticulum)

10614. YDR246W_GPImisfoldII (YDR246W_ERAD5B)
   YDR246W_misf_G3 → YDR246W_misf_G4  (endoplasmic reticulum)

10615. YDR246W_Survaliancecplx formation of misfoled protein_Yos9p_Hrd3p_Hrd1p_Usa1p_Der1p (YDR246W_ERADL_sec_Cue1p_Ubc6p_Ubc7p_Yos9p_Hrd1p_Hrd3p_Der1p_Usa1p_complex)
   YDR246W_misf_G4 → YDR246W_misf_G5  (endoplasmic reticulum)

10616. YDR246W_cycle_accumulation
   YDR246W_misf → YDR246W_misf2  (endoplasmic reticulum)